Organism: Bos taurus
Category: Metabolic
Propagated by homology from PW037832

## Summary
A triglyceride (TG, triacylglycerol, TAG, or triacylglyceride) is an ester derived from glycerol and three fatty acids. Triglycerides are the main constituents of body fat in humans and other animals, as well as vegetable fat. They are also present in the blood to enable the bidirectional transference of adipose fat and blood glucose from the liver, and are a major component of human skin oils. (Wikipedia) De novo biosynthesis of triglycerides is also known as the phosphatidic acid pathway, and it is mainly associated with the liver and adipose tissue. All membrane-localized enzymes are coloured dark green in the image. First, dihydroxyacetone phosphate (or glycerone phosphate) from glycolysis is used by the cytosolic enzyme glycerol-3-phosphate dehydrogenase [NAD(+)] to synthesize sn-glycerol 3-phosphate. Second, the mitochondrial outer membrane enzyme glycerol-3-phosphate acyltransferase esterifies an acyl-group to the sn-1 position of sn-glycerol 3-phosphate to form 1-acyl-sn-glycerol 3-phosphate (lysophosphatidic acid or LPA). The next three steps are localized to the endoplasmic reticulum membrane. The enzyme 1-acyl-sn-glycerol-3-phosphate acyltransferase converts LPA into phosphatidic acid (1,2-diacyl-sn-glycerol 3-phosphate) by esterifying an acyl-group to the sn-2 position of the glycerol backbone. Next, magnesium-dependent phosphatidate phosphatase catalyzes the conversion of phosphatidic acid into diacylglycerol. Last, the enzyme diacylglycerol O-acyltransferase synthesizes triacylglycerol from diacylglycerol and a fatty acyl-CoA.

## Reactions among these elements
1. Dihydroxyacetone phosphate + NADH => Glycerol 3-phosphate + NAD; catalyst: Glycerol-3-phosphate dehydrogenase [NAD(+)], cytoplasmic (GPD1)
2. Docosadienoyl-CoA + Glycerol 3-phosphate => Coenzyme A + LysoPA(22:2(13Z,16Z)/0:0); catalyst: Glycerol-3-phosphate acyltransferase (GNPAT)
3. LysoPA(22:2(13Z,16Z)/0:0) + Dihomo-γ-Linolenoyl-CoA => Coenzyme A + PA(22:2(13Z,16Z)/20:3(8Z,11Z,14Z)); catalyst: 1-Acyl-sn-glycerol-3-phosphate acyltransferase
4. PA(22:2(13Z,16Z)/20:3(8Z,11Z,14Z)) + Water => DG(22:2(13Z,16Z)/20:3(8Z,11Z,14Z)/0:0) + Phosphate; catalyst: Phosphatidate phosphatase
5. DG(22:2(13Z,16Z)/20:3(8Z,11Z,14Z)/0:0) + Docosahexaenoyl-CoA => TG(22:2(13Z,16Z)/20:3(8Z,11Z,14Z)/22:6(4Z,7Z,10Z,13Z,16Z,19Z)) + Coenzyme A; catalyst: Diacylglycerol O-acyltransferase

## Proteins
Glycerol-3-phosphate dehydrogenase [NAD(+)], cytoplasmic (GPD1, Q5EA88)

## Metabolites
Coenzyme A; DG(22:2(13Z,16Z)/20:3(8Z,11Z,14Z)/0:0); Dihomo-γ-Linolenoyl-CoA; Dihydroxyacetone phosphate; Docosadienoyl-CoA; Docosahexaenoyl-CoA; Glycerol 3-phosphate; Hydrogen Ion; LysoPA(22:2(13Z,16Z)/0:0); NAD; NADH; PA(22:2(13Z,16Z)/20:3(8Z,11Z,14Z)); Phosphate; TG(22:2(13Z,16Z)/20:3(8Z,11Z,14Z)/22:6(4Z,7Z,10Z,13Z,16Z,19Z)); Water

Pathway: De Novo Triacylglycerol Biosynthesis TG(22:2(13Z,16Z)/20:3(8Z,11Z,14Z)/22:6(4Z,7Z,10Z,13Z,16Z,19Z)) (PW163481)